One subsystem of GCF_020709455.1 (pascalaldo/bigg_models_data), a genome-scale metabolic model of an organism or community that the file does not name: 9 reactions and 16 genes.
The model file names no subsystems; reactions are grouped by the subsystem or pathway that their identifiers have in BiGG, VMH, KEGG or MetaCyc, so a group may be only a fragment of its pathway.

1. Alanine racemase, EC 5.1.1.1
   L-Alanine ⇌ D-Alanine  (cytosol)
   Genes: CLOINNGCF_020709455_02905 or CLOINNGCF_020709455_09820 or CLOINNGCF_020709455_10175 or CLOINNGCF_020709455_12330

2. L-alanine transaminase, EC 2.6.1.2
   2-Oxoglutarate + L-Alanine ⇌ L-Glutamate + Pyruvate  (cytosol)
   Genes: CLOINNGCF_020709455_14540 or CLOINNGCF_020709455_16950

3. Aspartate transaminase, EC 2.6.1.1
   2-Oxoglutarate + L-Aspartate ⇌ L-Glutamate + Oxaloacetate  (cytosol)
   Genes: CLOINNGCF_020709455_03055 or CLOINNGCF_020709455_03950

4. E L-alanine-alpha-keto acid aminotransferase, EC 2.6.1.12
   L-Alanine + Oxaloacetate ⇌ L-Aspartate + Pyruvate  (cytosol)
   Genes: CLOINNGCF_020709455_05510

5. Asparagine synthase (glutamine-hydrolysing), EC 6.3.5.4
   L-Aspartate + ATP + L-Glutamine + H2O → AMP + L-Asparagine + L-Glutamate + H+ + Diphosphate  (cytosol)
   Genes: CLOINNGCF_020709455_00270 or CLOINNGCF_020709455_01000 or CLOINNGCF_020709455_13675

6. L-asparaginase, EC 3.5.1.1, 3.5.1.38, 3.5.5.4
   L-Asparagine + H2O → L-Aspartate + Ammonium  (cytosol)
   Genes: CLOINNGCF_020709455_01000 or CLOINNGCF_020709455_01825

7. Asparagine synthetase, EC 6.3.1.1, 6.3.5.4
   L-Aspartate + ATP + Ammonium → AMP + L-Asparagine + H+ + Diphosphate  (cytosol)
   Genes: CLOINNGCF_020709455_08000

8. Aspartate racemase, EC 5.1.1.13
   D-Aspartate ⇌ L-Aspartate  (cytosol)
   Genes: CLOINNGCF_020709455_17960

9. L-aspartase, EC 4.3.1.1
   L-Aspartate → Fumarate + Ammonium  (cytosol)
   Genes: CLOINNGCF_020709455_00215

Subsystem: Alanine and Aspartate Metabolism